One subsystem of Penicillium nalgiovense (RamanLab/Metabolic-Modelling-of-the-ISS-Microbiome), a genome-scale metabolic model of Penicillium nalgiovense: 3 reactions and 3 genes.
The model file names no subsystems; reactions are grouped by the subsystem or pathway that their identifiers have in BiGG, VMH, KEGG or MetaCyc, so a group may be only a fragment of its pathway.

1. methylcitrate dehydratase
   H2O + but-1-ene-1,2,4-tricarboxylate ⇌ Homocitrate  (m0)
   Genes: PENNAL_c0006G06624

2. alpha-aminoadipate reductase, EC 1.2.1.95
   L-2-Aminoadipate + ATP + NADPH → 2-Aminoadipate 6-semialdehyde + AMP + NADP + PPi  (cytosol)
   Genes: PENNAL_c0001G08091

3. homoisocitrate hydro-lyase
   H2O + but-1-ene-1,2,4-tricarboxylate ⇌ Homoisocitrate  (m0)
   Genes: PENNAL_c0076G05281

Subsystem: Threonine and Lysine Metabolism